KBase model GCF_000318015.1: Oxidative Phosphorylation
Organism: Bordetella bronchiseptica 253
12 reactions and 32 genes.
The model file names no subsystems; reactions are grouped by the subsystem or pathway that their identifiers have in BiGG, VMH, KEGG or MetaCyc, so a group may be only a fragment of its pathway.

reaction | equation | compartment | EC | gene rule | PMID
hydrogenase (ubiquinone-8: 2 protons) | 2 H+ [cytosol] + H2 [cytosol] + Ubiquinone-8 [cytosol] → 2 H+ [extracellular space] + Ubiquinol-8 [cytosol] | several | 1.18.99.1 | BN112_4391 and BN112_3924 and BN112_2221 | -
succinate dehyrdogenase | FADH2 + Ubiquinone-8 → FAD + H+ + Ubiquinol-8 | cytosol | - | (BN112_4737 and BN112_4736) or BN112_4734 or BN112_4735 | -
quinone reductase | NADH + H+ + 2-Demethylmenaquinone 8 → NAD + 2-Demethylmenaquinol 8 | cytosol | 1.6.5.2, 1.6.5.3 | BN112_2485 | -
Glucose dehydrogenase (ubiquinone-8 as acceptor) | H2O [cytosol] + D-Glucose [cytosol] + Ubiquinone-8 [extracellular space] → H+ [cytosol] + GLCN [cytosol] + Ubiquinol-8 [extracellular space] | several | - | BN112_0704 | -
NAD(P) transhydrogenase | NADH [cytosol] + NADP [cytosol] + 2 H+ [extracellular space] ⇌ NAD [cytosol] + NADPH [cytosol] + 2 H+ [cytosol] | several | 1.6.1.1 | BN112_1570 and BN112_1569 and BN112_1571 | -
lactate oxidation | L-Lactate + Ubiquinone-8 → Pyruvate + Ubiquinol-8 | cytosol | 1.1.2.3 | BN112_3445 and BN112_2341 and BN112_0697 | -
Nitrate reductase (Ubiquinol-8) | 2 H+ [cytosol] + Nitrate [cytosol] + Ubiquinol-8 [cytosol] → H2O [cytosol] + 2 H+ [extracellular space] + Nitrite [cytosol] + Ubiquinone-8 [cytosol] | several | 1.7.99.4 | BN112_0602 or (BN112_0603 and BN112_0604) | -
Nitrate reductase (Menaquinol-8) | 2 H+ [cytosol] + Nitrate [cytosol] + Menaquinol 8 [cytosol] ⇌ H2O [cytosol] + 2 H+ [extracellular space] + Nitrite [cytosol] + Menaquinone 8 [cytosol] | several | - | BN112_0602 | -
NADH dehydrogenase (menaquinone-8 & 0 protons) | NADH + H+ + Menaquinone 8 → NAD + Menaquinol 8 | cytosol | 1.6.5.3 | BN112_2485 | -
cytochrome oxidase bd (menaquinol-8: 2 protons) | 0.5 O2 [cytosol] + 2 H+ [cytosol] + Menaquinol 8 [cytosol] → H2O [cytosol] + 2 H+ [extracellular space] + Menaquinone 8 [cytosol] | several | - | BN112_3559 or (BN112_2149 and BN112_2176) or (BN112_4391 and BN112_3924 and BN112_2221) or BN112_3560 or (BN112_2174 and BN112_2151) or (BN112_4392 and BN112_3925 and BN112_2220) or BN112_4734 or (BN112_2173 and BN112_2152) or (BN112_2175 and BN112_2150) | -
glycerol-3-phosphate dehydrogenase (menaquinone-8) | Glycerol-3-phosphate + Menaquinone 8 → Glycerone-phosphate + Menaquinol 8 | cytosol | 1.1.99.5 | BN112_0862 | -
L-Lactate dehydrogenase (menaquinone) | L-Lactate + Menaquinone 8 → Pyruvate + Menaquinol 8 | cytosol | 1.1.2.3 | BN112_3445 and BN112_2341 and BN112_0697 | -

Genes: BN112_4391, BN112_3924, BN112_2221, BN112_4737, BN112_4736, BN112_4734, BN112_4735, BN112_2485, BN112_0704, BN112_1570, BN112_1569, BN112_1571, BN112_3445, BN112_2341, BN112_0697, BN112_0862, BN112_0602, BN112_0603, BN112_0604, BN112_3559, BN112_2149, BN112_2176, BN112_3560, BN112_2174, BN112_2151, BN112_4392, BN112_3925, BN112_2220, BN112_2173, BN112_2152, BN112_2175, BN112_2150